Valine, leucine and isoleucine degradation in Tannerella sp. 6_1_58FAA_CT1
Subsystem of 665949.0 (lanl/friendlyNets), a genome-scale metabolic model of Tannerella sp. 6_1_58FAA_CT1. It holds 6 reactions and 7 genes.
The model file names no subsystems; reactions are grouped by the subsystem or pathway that their identifiers have in BiGG, VMH, KEGG or MetaCyc, so a group may be only a fragment of its pathway.

1. Propanoyl-CoA:carbon-dioxide ligase (ADP-forming) (rxn01355_c0), EC 6.4.1.3
   Propionyl-CoA + ATP + H2CO3 => D-methylmalonyl-CoA + ADP + Phosphate + H+  (cytosol)
   Genes: EHL80511.1 or EHL87692.1 or EHL79818.1

2. Methylmalonyl-CoA epimerase (rxn01996_c0), EC 5.1.99.1
   L-methylmalonyl-CoA <=> D-methylmalonyl-CoA  (cytosol)
   Genes: EHL87080.1

3. L-Isoleucine:2-oxoglutarate aminotransferase (rxn01575_c0), EC 2.6.1.42
   L-Isoleucine + 2-Oxoglutarate <=> 3MOP + L-Glutamate  (cytosol)
   Genes: EHL86737.1

4. L-Valine:2-oxoglutarate aminotransferase (rxn00903_c0), EC 2.6.1.42, 2.6.1.6
   L-Valine + 2-Oxoglutarate <=> L-Glutamate + 3-Methyl-2-oxobutanoate  (cytosol)
   Genes: EHL86737.1

5. L-Leucine:2-oxoglutarate aminotransferase (rxn00806_c0), EC 2.6.1.42, 2.6.1.6, 2.6.1.67
   2-Oxoglutarate + L-Leucine <=> 4MOP + L-Glutamate  (cytosol)
   Genes: EHL86737.1

6. (R)-Methylmalonyl-CoA CoA-carbonylmutase (rxn00602_c0), EC 5.4.99.2
   L-methylmalonyl-CoA <=> Succinyl-CoA  (cytosol)
   Genes: EHL81755.1 or EHL81754.1